# De Novo Triacylglycerol Biosynthesis TG(18:0/18:4(6Z,9Z,12Z,15Z)/14:1(9Z)) (PW134972)

Organism: Mus musculus
Category: Metabolic
Propagated by homology from PW019622

## Summary
A triglyceride (TG, triacylglycerol, TAG, or triacylglyceride) is an ester derived from glycerol and three fatty acids. Triglycerides are the main constituents of body fat in humans and other animals, as well as vegetable fat. They are also present in the blood to enable the bidirectional transference of adipose fat and blood glucose from the liver, and are a major component of human skin oils. (Wikipedia) De novo biosynthesis of triglycerides is also known as the phosphatidic acid pathway, and it is mainly associated with the liver and adipose tissue. All membrane-localized enzymes are coloured dark green in the image. First, dihydroxyacetone phosphate (or glycerone phosphate) from glycolysis is used by the cytosolic enzyme glycerol-3-phosphate dehydrogenase [NAD(+)] to synthesize sn-glycerol 3-phosphate. Second, the mitochondrial outer membrane enzyme glycerol-3-phosphate acyltransferase esterifies an acyl-group to the sn-1 position of sn-glycerol 3-phosphate to form 1-acyl-sn-glycerol 3-phosphate (lysophosphatidic acid or LPA). The next three steps are localized to the endoplasmic reticulum membrane. The enzyme 1-acyl-sn-glycerol-3-phosphate acyltransferase converts LPA into phosphatidic acid (1,2-diacyl-sn-glycerol 3-phosphate) by esterifying an acyl-group to the sn-2 position of the glycerol backbone. Next, magnesium-dependent phosphatidate phosphatase catalyzes the conversion of phosphatidic acid into diacylglycerol. Last, the enzyme diacylglycerol O-acyltransferase synthesizes triacylglycerol from diacylglycerol and a fatty acyl-CoA.

## Proteins
Glycerol-3-phosphate dehydrogenase [NAD(+)], cytoplasmic (Gpd1, P13707)

## Metabolites
Coenzyme A; DG(18:0/18:4(6Z,9Z,12Z,15Z)/0:0); Dihydroxyacetone phosphate; Glycerol 3-phosphate; Hydrogen Ion; LysoPA(18:0/0:0); Myristoleoyl-CoA; NAD; NADH; PA(18:0/18:4(6Z,9Z,12Z,15Z)); Phosphate; Stearidonoyl-CoA; Stearoyl-CoA; TG(18:0/18:4(6Z,9Z,12Z,15Z)/14:1(9Z)); Water

## Reactions among these elements
1. Dihydroxyacetone phosphate + NADH => Glycerol 3-phosphate + NAD; enzyme: Glycerol-3-phosphate dehydrogenase [NAD(+)], cytoplasmic (Gpd1)
2. Stearoyl-CoA + Glycerol 3-phosphate => Coenzyme A + LysoPA(18:0/0:0); enzyme: Glycerol-3-phosphate acyltransferase (Gpam), glycerol-3-phosphate acyltransferase
3. LysoPA(18:0/0:0) + Stearidonoyl-CoA => Coenzyme A + PA(18:0/18:4(6Z,9Z,12Z,15Z)); enzyme: 1-Acyl-sn-glycerol-3-phosphate acyltransferase (Agpat2)
4. PA(18:0/18:4(6Z,9Z,12Z,15Z)) + Water => DG(18:0/18:4(6Z,9Z,12Z,15Z)/0:0) + Phosphate; enzyme: Phosphatidate phosphatase (Lpin1)
5. DG(18:0/18:4(6Z,9Z,12Z,15Z)/0:0) + Myristoleoyl-CoA => TG(18:0/18:4(6Z,9Z,12Z,15Z)/14:1(9Z)) + Coenzyme A; enzyme: Diacylglycerol O-acyltransferase